One subsystem of AGORA2 Corynebacterium casei UCMA 3821, a genome-scale metabolic model of Corynebacterium casei UCMA 3821, version 2.01: 10 reactions and 9 genes.

1. glutamate-1-semialdehyde aminotransferase, EC 5.4.3.8
   L-Glutamate 1-semialdehyde <=> 5-Amino-4-oxopentanoate  (cytosol)
   Genes: CCAS_RS12515

2. Porphobilinogen Synthase, EC 4.2.1.24
   2 5-Amino-4-oxopentanoate => 2 Water + proton + Porphobilinogen  (cytosol)
   Genes: CCAS_RS12555

3. Hydroxymethylbilane Synthase, EC 2.5.1.61, 4.3.1.8
   Water + 4 Porphobilinogen => Hydroxymethylbilane + 4 Ammonium  (cytosol)
   Genes: CCAS_RS12565

4. Uroporphyrinogen-Iii Synthase, EC 4.2.1.75
   Hydroxymethylbilane => Water + Uroporphyrinogen III  (cytosol)
   Genes: CCAS_RS12560

5. Uroporphyrinogen Decarboxylase (Uroporphyrinogen Iii), EC 4.1.1.37
   4 proton + Uroporphyrinogen III => 4 Carbon dioxide + Coproporphyrinogen III  (cytosol)
   Genes: CCAS_RS12540

6. Coproporphyrinogen Oxidase (O2 Required), EC 1.3.3.3
   Coproporphyrinogen III + 2 proton + O2 => 2 Carbon dioxide + 2 Water + Protoporphyrinogen IX  (cytosol)
   Genes: CCAS_RS06090

7. protoporphyrin hydrolase, EC 1.3.3.4
   3 O2 + 2 Protoporphyrinogen IX => 6 Water + 2 Protoporphyrin  (cytosol)
   Genes: CCAS_RS12535

8. Ferrochelatase, Cytosol
   Fe2+ + Protoporphyrin => 2 proton + Protoheme  (cytosol)
   Genes: CCAS_RS13370

9. Heme O synthase, EC 2.5.1.-
   Farnesyl diphosphate + Water + Protoheme => Heme O + Diphosphate  (cytosol)
   Genes: CCAS_RS13500

10. uroporphyrinogen decarboxylase (uroporphyrinogen I), EC 4.1.1.37
   UroporphyrinogenI + 4 proton => 4 Carbon dioxide + Coproporphyrinogen I  (cytosol)
   Genes: CCAS_RS12540

Genes: CCAS_RS06090, CCAS_RS13370, CCAS_RS12515, CCAS_RS13500, CCAS_RS12565, CCAS_RS12555, CCAS_RS12535, CCAS_RS12560, CCAS_RS12540

Subsystem: Heme synthesis